AGORA2 Enterococcus faecalis UAA1180: Fructose and mannose metabolism
Organism: Enterococcus faecalis UAA1180
10 reactions and 9 genes.

- D-Fructose 1-phosphate <=> Dihydroxyacetone phosphate + D-Glyceraldehyde in the cytosol. D-Fructose 1-Phosphate D-Glyceraldehyde-3-Phosphate-Lyase (EC 4.1.2.13), encoded by UA1_RS07840. Rhea 30854; KEGG R02568; MetaNetX MNXR99460.
- L-Rhamnulose 1-phosphate <=> Dihydroxyacetone phosphate + (S)-lactaldehyde in the cytosol. Rhamnulose-1-phosphate aldolase (EC 4.1.2.19), encoded by UA1_RS04210. MetaNetX MNXR84117.
- ATP + D-Mannose => ADP + proton + D-Mannose 6-phosphate in the cytosol. Hexokinase (D-Mannose:ATP) (EC 2.7.1.1, 2.7.1.7), no gene assigned. Rhea 11031; KEGG R01326; MetaNetX MNXR95795.
- D-Mannose 6-phosphate <=> D-Fructose 6-phosphate in the cytosol. Mannose-6-Phosphate Isomerase (EC 5.3.1.8), encoded by UA1_RS13020. KEGG R01819; MetaNetX MNXR101382.
- D-Mannitol 1-phosphate + Nicotinamide adenine dinucleotide <=> D-Fructose 6-phosphate + proton + Nicotinamide adenine dinucleotide - reduced in the cytosol. mannitol-1-phosphate 5-dehydrogenase (EC 1.1.1.17), encoded by UA1_RS04105. MetaNetX MNXR83262.
- Nicotinamide adenine dinucleotide + D-Sorbitol 6-phosphate <=> D-Fructose 6-phosphate + proton + Nicotinamide adenine dinucleotide - reduced in the cytosol. sorbitol-6-phosphate dehydrogenase (EC 1.1.1.140), encoded by UA1_RS16435. MetaNetX MNXR84172.
- D-Mannose 1-phosphate <=> D-Mannose 6-phosphate in the cytosol. Phosphomannomutase (EC 5.4.2.8), encoded by UA1_RS12415. Rhea 11143; KEGG R01818; MetaNetX MNXR101729.
- ATP + D-Fructose => ADP + D-Fructose 6-phosphate + proton in the cytosol. Hexokinase (D-Fructose:ATP) (EC 2.7.1.1, 2.7.1.4), encoded by UA1_RS07895. KEGG R00867; MetaNetX MNXR100614.
- L-Rhamnose <=> L-Rhamnulose in the cytosol. L-rhamnose isomerase (EC 5.3.1.14), encoded by UA1_RS04205. MetaNetX MNXR4630.
- ATP + L-Rhamnulose => ADP + proton + L-Rhamnulose 1-phosphate in the cytosol. rhamnulokinase (EC 2.7.1.5), encoded by UA1_RS04200. MetaNetX MNXR4631.